Organism: Saccharomyces cerevisiae S288C
Source: YMDB

Proteins:
Probable 1-acyl-sn-glycerol-3-phosphate acyltransferase (SLC1, YDL052C, P33333); Glycerol-3-phosphate O-acyltransferase 1 (GPT1, YBL011W, P32784); Glycerol-3-phosphate O-acyltransferase 2 (GPT2, YKR067W, P36148); Lysophospholipid acyltransferase (ALE1, YOR175C, Q08548); CDP-diacylglycerol--glycerol-3-phosphate 3-phosphatidyltransferase (PGS1, YCL004W, P25578); Phosphatidate cytidylyltransferase (CDS1, YBR029C, P38221); Cardiolipin synthase (CRD1, YDL142C, Q07560); Lipase 5 (TGL5, YOR081C, Q12043); Lipase 4 (TGL4, YKR089C, P36165); Phosphatidylglycerophosphatase GEP4, mitochondrial (GEP4, YHR100C, P38812); Taz1p (N1NWI7); Cld1p (N1P9W4); Mitochondrial distribution and morphology protein 35 (MDM35, YKL053C-A, O60200); Mitochondrial distribution and morphology protein 10 (MDM10, YAL010C, P18409); Maintenance of mitochondrial morphology protein 1 (MMM1, YLL006W, P41800); Mitochondrial distribution and morphology protein 34 (MDM34, YGL219C, P53083); Phosphatidate cytidylyltransferase, mitochondrial (TAM41, YGR046W, P53230); Protein UPS1, mitochondrial (UPS1, YLR193C, Q05776); Lysophosphatidic acid:oleoyl-CoA acyltransferase 1 (LOA1, YPR139C, Q06508); Mitochondrial distribution and morphology protein 12 (MDM12, YOL009C, Q92328)

Metabolites:
Coenzyme A; Glycerol 3-phosphate; Pyrophosphate; LPA(16:0/0:0); Cytidine triphosphate; Palmityl-CoA; Dihydroxyacetone phosphate; Cytidine monophosphate; NADPH; NADP; hexadec-2-enoyl-CoA; palmitoyl-CoA; hydron; water; phosphate; PA(16:0/16:1(9Z)); CL(14:1(11Z)/15:0/16:1(11Z)/23:1(11Z)); 1-MLCL(0:0/16:0/16:0/16:0); 2-MLCL(16:0/16:0/16:0/0:0); CDP-DG(14:1(11Z)/15:0); CDP-DG(16:1(11Z)/23:1(11Z)); PA(14:1(11Z)/15:0); PGP(16:0/16:0); PG(16:0/16:0); Glycerone phosphate

Reactions of these enzymes among the pathway's metabolites:
1. PA(14:1(11Z)/15:0) + Hydrogen Ion + Cytidine triphosphate => Pyrophosphate + CDP-DG(14:1(11Z)/15:0); enzyme: Phosphatidate cytidylyltransferase (CDS1), Phosphatidate cytidylyltransferase, mitochondrial (TAM41)
2. CDP-DG(14:1(11Z)/15:0) + Glycerol 3-phosphate => PGP(16:0/16:0) + Hydrogen Ion + Cytidine monophosphate; enzyme: CDP-diacylglycerol--glycerol-3-phosphate 3-phosphatidyltransferase (PGS1)
3. PGP(16:0/16:0) + water => phosphate + PG(16:0/16:0); enzyme: Phosphatidylglycerophosphatase GEP4, mitochondrial (GEP4)
4. PG(16:0/16:0) + CDP-DG(16:1(11Z)/23:1(11Z)) => Cytidine monophosphate + Hydrogen Ion + CL(14:1(11Z)/15:0/16:1(11Z)/23:1(11Z)); enzyme: Cardiolipin synthase (CRD1)
5. CL(14:1(11Z)/15:0/16:1(11Z)/23:1(11Z)) => 1-MLCL(0:0/16:0/16:0/16:0); enzyme: Cld1p (N1P9W4)
6. 2-MLCL(16:0/16:0/16:0/0:0) => CL(14:1(11Z)/15:0/16:1(11Z)/23:1(11Z)); enzyme: Taz1p (N1NWI7)

Pathway: Cardiolipin Biosynthesis CL(14:1(11Z)/15:0/16:1(11Z)/23:1(11Z)) (PW009756)